Pathway: Nitrogen cycle - Bradyrhizobium sp. NDS-1
KEGG pathway bran01310
Organism: Bradyrhizobium sp. NDS-1 (Prokaryotes > Bacteria > Alphaproteobacteria > Bradyrhizobium)
The steps and any description are KEGG's general ones. This genome's genes are matched to them by orthology.
Only part of this genome's gene assignments is listed here.
Class: Pathway map

[Reactions]
Nitrogen => Ammonia. 16 ATP + Nitrogen + 8 Reduced ferredoxin + 8 H+ + 16 H2O <=> 16 Orthophosphate + 16 ADP + 8 Oxidized ferredoxin + 2 Ammonia + Hydrogen (R05185, EC 1.18.6.1). Catalysed by nitrogenase molybdenum-iron protein alpha chain: nifD (RX330_09965); nitrogenase iron protein NifH: nifH (RX330_10445).
Nitrite => Nitric oxide. Nitric oxide + H2O + Ferricytochrome c <=> Nitrite + Ferrocytochrome c + H+ (R00783, EC 1.7.2.1). Catalysed by nitrite reductase (NO-forming): nirK (RX330_31250).
Nitrite => Nitric oxide. Nitric oxide + H2O + Oxidized azurin <=> Nitrite + Reduced azurin + H+ (R00785, EC 1.7.2.1). Catalysed by nitrite reductase (NO-forming): nirK.
Nitrate => Nitrite. Nitrite + Acceptor + H2O <=> Nitrate + Reduced acceptor (R00798, EC 1.7.99.-). Catalysed by nitrate reductase (cytochrome): napA (RX330_31030).
Nitrate => Nitrite. 2 Ferrocytochrome + Nitrate <=> 2 Ferricytochrome + Nitrite + H2O (R03071, EC 1.9.6.1). Catalysed by nitrate reductase (cytochrome): napA.
